Pathway: Glyoxylate and dicarboxylate metabolism - Mannheimia haemolytica D174
KEGG pathway mhao00630
Organism: Mannheimia haemolytica D174 (Prokaryotes > Bacteria > other Gammaproteobacteria > Mannheimia)
Projected from a reference pathway through KEGG orthologs, so not all of it need apply to this organism.
Class: Metabolism > Carbohydrate metabolism

Glyoxylate cycle (module M00012, partly present):
(1) Acetyl-CoA + Oxaloacetate <=> Citrate. Citrate + CoA <=> Acetyl-CoA + H2O + Oxaloacetate (R00351, EC 2.3.3.1). Catalysed by citrate synthase: gltA (J451_01950).
(2) Citrate <=> cis-Aconitate. Citrate <=> cis-Aconitate + H2O (R01325, EC 4.2.1.3). Catalysed by aconitate hydratase 2 / 2-methylisocitrate dehydratase: J451_01960.
(3) cis-Aconitate <=> Isocitrate. Isocitrate <=> cis-Aconitate + H2O (R01900, EC 4.2.1.3). Catalysed by aconitate hydratase 2 / 2-methylisocitrate dehydratase: J451_01960.
(4) Isocitrate => Glyoxylate. Reaction R00479. No gene is listed for this step.
(5) Acetyl-CoA + Glyoxylate => (S)-Malate. Reaction R00472 or R00473 then R10612. No gene is listed for this step.
(6) (S)-Malate <=> Oxaloacetate. (S)-Malate + NAD+ <=> Oxaloacetate + NADH + H+ (R00342, EC 1.1.1.37). Catalysed by malate dehydrogenase: J451_05305.

Further reactions:
- 2-Phosphoglycolate => Glycolate. 2-Phosphoglycolate + H2O <=> Glycolate + Orthophosphate (R01334, EC 3.1.3.18). Catalysed by phosphoglycolate phosphatase: J451_06720.
- Hydrogen peroxide => Oxygen. 2 Hydrogen peroxide <=> Oxygen + 2 H2O (R00009, EC 1.11.1.6). Catalysed by catalase: J451_06595.
- Glycine => L-Serine. 5,10-Methylenetetrahydrofolate + Glycine + H2O <=> Tetrahydrofolate + L-Serine (R00945, EC 2.1.2.1). Catalysed by glycine hydroxymethyltransferase: J451_05105.
- Hydroxypyruvate => D-Glycerate. D-Glycerate + NAD+ <=> Hydroxypyruvate + NADH + H+ (R01388, EC 1.1.1.29). Catalysed by glycerate dehydrogenase: J451_05190.
- Glycine => Ammonia. Glycine + Tetrahydrofolate + NAD+ <=> 5,10-Methylenetetrahydrofolate + Ammonia + CO2 + NADH + H+ (R01221, EC 1.4.1.27). Catalysed by dihydrolipoyl dehydrogenase: J451_00150.
- Formate <=> CO2. Formate + NAD+ <=> H+ + CO2 + NADH (R00519, EC 1.17.1.9). Catalysed by formate dehydrogenase major subunit: J451_04485, J451_04490; formate dehydrogenase iron-sulfur subunit: J451_04495; formate dehydrogenase subunit gamma: J451_04500.
- Glycolaldehyde <=> Glycolate. Glycolaldehyde + NAD+ + H2O <=> Glycolate + NADH + H+ (R01333, EC 1.2.1.21). Catalysed by lactaldehyde dehydrogenase / glycolaldehyde dehydrogenase: J451_08255.
- Glycolate <=> Glyoxylate. Glycolate + NAD+ <=> Glyoxylate + NADH + H+ (R00717, EC 1.1.1.29). Catalysed by glycerate dehydrogenase: J451_05190.
- L-Glutamate => L-Glutamine. ATP + L-Glutamate + Ammonia <=> ADP + Orthophosphate + L-Glutamine (R00253, EC 6.3.1.2). Catalysed by glutamine synthetase: glnA (J451_07005).
- D-Glycerate => 2-Phospho-D-glycerate. D-Glycerate + ATP <=> 2-Phospho-D-glycerate + ADP (R08572, EC 2.7.1.165). Catalysed by glycerate 2-kinase: J451_07325.
- 4-Hydroxy-2-oxoglutarate <=> Pyruvate + Glyoxylate (R00470, EC 4.1.3.42). Catalysed by 2-dehydro-3-deoxyphosphogluconate aldolase / (4S)-4-hydroxy-2-oxoglutarate aldolase: J451_07685.
- N-Formylderivatives => Formate. 10-Formyltetrahydrofolate + H2O <=> Formate + Tetrahydrofolate (R00944, EC 3.5.1.10). Catalysed by formyltetrahydrofolate deformylase: J451_02810.
- Ethylene glycol <=> Glycolaldehyde. Ethylene glycol + NAD+ <=> Glycolaldehyde + NADH + H+ (R01781, EC 1.1.1.77). Catalysed by lactaldehyde reductase: J451_08260.
- N-Formylderivatives => Formate. L-Formylkynurenine + H2O <=> Formate + L-Kynurenine (R01959, EC 3.5.1.9). Catalysed by arylformamidase: J451_08695.
